KBase model GCF_000517565.1: Glyoxylate and dicarboxylate metabolism
Organism: Desulfurella acetivorans A63
8 reactions and 12 genes.
The model file names no subsystems; reactions are grouped by the subsystem or pathway that their identifiers have in BiGG, VMH, KEGG or MetaCyc, so a group may be only a fragment of its pathway.

- (R)-3-Hydroxybutanoyl-CoA ⇌ H2O + Crotonyl-CoA in the cytosol. (3R)-3-Hydroxybutanoyl-CoA hydro-lyase (EC 4.2.1.55), encoded by DESACE_RS06560 and DESACE_RS02690.
- Tartrate → H2O + Oxaloacetate in the cytosol. (R,R)-tartrate hydro-lyase (oxaloacetate-forming) (EC 4.2.1.32), encoded by DESACE_RS01965 or DESACE_RS01960.
- NAD + Formate → NADH + CO2 in the cytosol. Formate:NAD+ oxidoreductase (EC 1.17.1.9, 1.2.1.2), encoded by DESACE_RS00795 or (DESACE_RS06260 and DESACE_RS08840).
- H2O + NAD + Glycolaldehyde → NADH + 2 H+ + Glycolate in the cytosol. glycolaldehyde:NAD+ oxidoreductase (EC 1.2.1.21), no gene assigned.
- NADP + Glycolate ⇌ NADPH + Glyoxalate + H+ in the cytosol. Glycolate:NADP+ oxidoreductase (EC 1.1.1.26, 1.1.1.79), encoded by DESACE_RS08970.
- NAD + Glycolate ⇌ NADH + Glyoxalate + H+ in the cytosol. Glycolate:NAD+ oxidoreductase (EC 1.1.1.26, 1.1.1.29, 1.1.99.14), encoded by DESACE_RS08970.
- H2O + NAD + Glyoxalate ⇌ NADH + 2 H+ + Oxalate in the cytosol. aldehyde dehydrogenase (glyoxylate, NAD), encoded by DESACE_RS06130 and DESACE_RS08825.
- O2 + Glycolate → H2O2 + Glyoxalate in the cytosol. Glycolate:oxygen 2-oxidoreductase (EC 1.1.3.15), encoded by DESACE_RS08210 and DESACE_RS02015.